One subsystem of AGORA2 Vibrio cholerae O1 biovar El Tor str N16961, a genome-scale metabolic model of Vibrio cholerae O1 biovar El Tor str N16961, version 2.01: 3 reactions and 5 genes.

- 2,3-Dihydroxybenzoate + ATP + H+ → (2,3-Dihydroxybenzoyl)adenylate + Diphosphate in the cytosol. 2,3-dihydroxybenzoate adenylate synthase (EC 2.7.7.58), encoded by VC0772.
- NADP+ + Protein dithiol ⇌ H+ + NADPH + Protein disulfide in the cytosol. NADPH protein-disulfide oxidoreductase, encoded by VC2701.
- H2O + Peptide-L-methionine + Oxidized thioredoxin ⇌ Peptide-L-methionine (R)-S-oxide + Reduced thioredoxin in the cytosol. Peptide-methionine thioredoxin-disulfide S-oxidoreductase, encoded by VC1236 or VCA0615 or VC1998.

Genes: VC0772, VC2701, VC1236, VCA0615, VC1998

Subsystem: Others